Pathway: Arginine and proline metabolism - Alteromonas sp. 76-1
KEGG pathway alte00330
Organism: Alteromonas sp. 76-1 (Prokaryotes > Bacteria > other Gammaproteobacteria > Alteromonas)
Derived from the reference map by orthology, which does not show that the pathway is active here.
Only part of this genome's gene assignments is listed here.
Class: Metabolism > Amino acid metabolism

Reactions:
  L-Arginine => N2-Succinyl-L-arginine. Succinyl-CoA + L-Arginine <=> CoA + N2-Succinyl-L-arginine (R00832, EC 2.3.1.109). Catalysed by arginine N-succinyltransferase: ALT761_00413.
  L-Arginine => Agmatine. L-Arginine <=> Agmatine + CO2 (R00566, EC 4.1.1.19). Catalysed by arginine decarboxylase: ALT761_03929.
  4-Guanidinobutanamide => 4-Guanidinobutanoate. 4-Guanidinobutanamide + H2O <=> 4-Guanidinobutanoate + Ammonia (R03180, EC 3.5.1.4). Catalysed by amidase: ALT761_01521.
  N-Carbamoylputrescine => Putrescine. N-Carbamoylputrescine + H2O <=> Putrescine + CO2 + Ammonia (R01152, EC 3.5.1.53). Catalysed by N-carbamoylputrescine amidase: ALT761_03770.
